One subsystem of SoFBA (taritkonuntakiet/dphil-fba-models), a genome-scale metabolic model of an organism or community that the file does not name: 4 reactions and 39 genes.

- 2 NAD + H2O + UDP_GLUCOSE -> UDP-GLUCURONATE + 2 NADH + 3 H+ in the cytosol. UGD-RXN:NIL (EC 1.1.1.22), encoded by (SOLYC02G067080.2) or (SOLYC02G088680.1) or (SOLYC04G064710.2) or (SOLYC04G082180.2) or (SOLYC04G074530.2) or (SOLYC03G065350.1) or (SOLYC11G071290.1) or (SOLYC06G072160.2) or (SOLYC03G044200.2) or (SOLYC08G083280.2) or (SOLYC12G094500.1) or (SOLYC04G074540.2) or (SOLYC03G115380.1) or (SOLYC06G059740.2) or (SOLYC06G069550.1) or (SOLYC04G082170.2) or (SOLYC02G088690.2).
- H+ + UDP-GLUCURONATE -> CARBON-DIOXIDE + UDP-D-XYLOSE in the cytosol. UDP-GLUCURONATE-DECARBOXYLASE-RXN:NIL (EC 4.1.1.35), encoded by (SOLYC09G075110.1) or (SOLYC11G066150.1) or (SOLYC09G005470.2) or (SOLYC04G011400.2) or (SOLYC08G079440.1) or (SOLYC03G083550.1) or (SOLYC12G099480.1) or (SOLYC05G054590.2) or (SOLYC09G082990.2) or (SOLYC10G085920.1) or (SOLYC09G005530.2) or (SOLYC01G009420.2) or (SOLYC11G066720.1) or (SOLYC06G074670.2) or (SOLYC01G066700.2) or (SOLYC05G053790.1) or (SOLYC02G069580.2) or (SOLYC07G006220.1) or (SOLYC09G005810.2) or (SOLYC09G075120.2) or (SOLYC10G018260.1) or (SOLYC05G050990.1).
- 2 NAD + H2O + UDP_GLUCOSE -> 3 H+ + UDP-GLUCURONATE + 2 NADH in the cytosol. UGD-RXN:NIL (EC 1.1.1.22), encoded by (SOLYC02G067080.2) or (SOLYC02G088680.1) or (SOLYC04G064710.2) or (SOLYC04G082180.2) or (SOLYC04G074530.2) or (SOLYC03G065350.1) or (SOLYC11G071290.1) or (SOLYC06G072160.2) or (SOLYC03G044200.2) or (SOLYC08G083280.2) or (SOLYC12G094500.1) or (SOLYC04G074540.2) or (SOLYC03G115380.1) or (SOLYC06G059740.2) or (SOLYC06G069550.1) or (SOLYC04G082170.2) or (SOLYC02G088690.2).
- H+ + UDP-GLUCURONATE -> CARBON-DIOXIDE + UDP-D-XYLOSE in the cytosol. UDP-GLUCURONATE-DECARBOXYLASE-RXN:NIL (EC 4.1.1.35), encoded by (SOLYC09G075110.1) or (SOLYC11G066150.1) or (SOLYC09G005470.2) or (SOLYC04G011400.2) or (SOLYC08G079440.1) or (SOLYC03G083550.1) or (SOLYC12G099480.1) or (SOLYC05G054590.2) or (SOLYC09G082990.2) or (SOLYC10G085920.1) or (SOLYC09G005530.2) or (SOLYC01G009420.2) or (SOLYC11G066720.1) or (SOLYC06G074670.2) or (SOLYC01G066700.2) or (SOLYC05G053790.1) or (SOLYC02G069580.2) or (SOLYC07G006220.1) or (SOLYC09G005810.2) or (SOLYC09G075120.2) or (SOLYC10G018260.1) or (SOLYC05G050990.1).

Subsystem: UDP-D-xylose biosynthesis